AGORA2 Blautia nov ERR2230152: Glutamate metabolism
Organism: Blautia nov ERR2230152
5 reactions and 10 genes.

1. glutamate racemase, EC 5.1.1.3
   D-Glutamate <-> L-glutamate  (cytosol)
   Genes: ERR2230152.contigs.RAST.CDS.931

2. Glutamine Synthetase, EC 6.3.1.2
   ATP + L-glutamate + Ammonium -> ADP + L-glutamine + H+ + phosphate  (cytosol)
   Genes: (ERR2230152.contigs.RAST.CDS.1417 or ERR2230152.contigs.RAST.CDS.4105) or ERR2230152.contigs.RAST.CDS.1467

3. glutaminase, EC 1.4.1.13, 1.4.7.1, 3.5.1.2, 3.5.1.38, 4.3.3.6, 6.3.4.2, 6.3.5.2, 6.3.5.4, 6.3.5.5
   L-glutamine + H2O -> L-glutamate + Ammonium  (cytosol)
   Genes: ERR2230152.contigs.RAST.CDS.3010

4. glutamate dehydrogenase (NADP), EC 1.4.1.4
   L-glutamate + H2O + NADP+ <-> 2-Oxoglutarate + H+ + NADPH + Ammonium  (cytosol)
   Genes: ERR2230152.contigs.RAST.CDS.3608

5. L-Glutamate:NADP+ oxidoreductase (transaminating), EC 1.4.1.13
   2 L-glutamate + NADP+ <-> 2-Oxoglutarate + L-glutamine + H+ + NADPH  (cytosol)
   Genes: (ERR2230152.contigs.RAST.CDS.1466 or ERR2230152.contigs.RAST.CDS.2640) and (ERR2230152.contigs.RAST.CDS.803 or ERR2230152.contigs.RAST.CDS.1465)